A KEGG organism pathway
Organism: Prodigiosinella confusarubida ATCC 39006 (Prokaryotes > Bacteria > Enterobacteria > Prodigiosinella) (part 3 of 10)
Projected from a reference pathway through KEGG orthologs, so not all of it need apply to this organism.

## Reaction sequence 16
(1) GTP <=> 2,5-Diamino-6-(5-phospho-D-ribosylamino)pyrimidin-4(3H)-one. GTP + 4 H2O <=> Formate + 2,5-Diamino-6-(5-phospho-D-ribosylamino)pyrimidin-4(3H)-one + 2 Orthophosphate (R00425, EC 3.5.4.25). Catalysed by GTP cyclohydrolase II: ribA (CWC46_12310).
(2) 2,5-Diamino-6-(5-phospho-D-ribosylamino)pyrimidin-4(3H)-one <=> 5-Amino-6-(5'-phosphoribosylamino)uracil. 2,5-Diamino-6-(5-phospho-D-ribosylamino)pyrimidin-4(3H)-one + H2O <=> 5-Amino-6-(5'-phosphoribosylamino)uracil + Ammonia (R03459, EC 3.5.4.26). Catalysed by diaminohydroxyphosphoribosylaminopyrimidine deaminase / 5-amino-6-(5-phosphoribosylamino)uracil reductase: ribD (CWC46_19070).
(3) 5-Amino-6-(5'-phosphoribosylamino)uracil <=> 5-Amino-6-(5'-phospho-D-ribitylamino)uracil. 5-Amino-6-(5'-phospho-D-ribitylamino)uracil + NADP+ <=> 5-Amino-6-(5'-phosphoribosylamino)uracil + NADPH + H+ (R03458, EC 1.1.1.193). Catalysed by diaminohydroxyphosphoribosylaminopyrimidine deaminase / 5-amino-6-(5-phosphoribosylamino)uracil reductase: ribD.
(4) 5-Amino-6-(5'-phospho-D-ribitylamino)uracil <=> 5-Amino-6-(1-D-ribitylamino)uracil. 5-Amino-6-(5'-phospho-D-ribitylamino)uracil + H2O <=> 5-Amino-6-(1-D-ribitylamino)uracil + Orthophosphate (R07280, EC 3.1.3.104). Catalysed by FMN hydrolase / 5-amino-6-(5-phospho-D-ribitylamino)uracil phosphatase: CWC46_04100.
(5) New starting compound: D-Ribulose 5-phosphate <=> L-3,4-Dihydroxybutan-2-one 4-phosphate. D-Ribulose 5-phosphate <=> L-3,4-Dihydroxybutan-2-one 4-phosphate + Formate (R07281, EC 4.1.99.12). Catalysed by 3,4-dihydroxy 2-butanone 4-phosphate synthase: ribB (CWC46_20935).
(6) 5-Amino-6-(1-D-ribitylamino)uracil + L-3,4-Dihydroxybutan-2-one 4-phosphate <=> 6,7-Dimethyl-8-(D-ribityl)lumazine. 5-Amino-6-(1-D-ribitylamino)uracil + L-3,4-Dihydroxybutan-2-one 4-phosphate <=> 6,7-Dimethyl-8-(D-ribityl)lumazine + 2 H2O + Orthophosphate (R04457, EC 2.5.1.78). Catalysed by 6,7-dimethyl-8-ribityllumazine synthase: CWC46_19065.
(7) 6,7-Dimethyl-8-(D-ribityl)lumazine <=> Riboflavin. 2 6,7-Dimethyl-8-(D-ribityl)lumazine <=> Riboflavin + 5-Amino-6-(1-D-ribitylamino)uracil (R00066, EC 2.5.1.9). Catalysed by riboflavin synthase: CWC46_12220.
(8) Riboflavin <=> FMN. ATP + Riboflavin <=> ADP + FMN (R00549, EC 2.7.1.26). Catalysed by riboflavin kinase / FMN adenylyltransferase: CWC46_05870.
(9) FMN <=> FAD. ATP + FMN <=> Diphosphate + FAD (R00161, EC 2.7.7.2). Catalysed by riboflavin kinase / FMN adenylyltransferase: CWC46_05870.

## Reaction sequence 17
(1) Chorismate <=> Isochorismate (R01717, EC 5.4.4.2). Catalysed by isochorismate synthase: CWC46_10830; menaquinone-specific isochorismate synthase: CWC46_18685.
(2) Isochorismate <=> 2-Succinyl-5-enolpyruvyl-6-hydroxy-3-cyclohexene-1-carboxylate. Isochorismate + 2-Oxoglutarate <=> 2-Succinyl-5-enolpyruvyl-6-hydroxy-3-cyclohexene-1-carboxylate + CO2 (R08165, EC 2.2.1.9). Catalysed by 2-succinyl-5-enolpyruvyl-6-hydroxy-3-cyclohexene-1-carboxylate synthase: CWC46_18680.
(3) 2-Succinyl-5-enolpyruvyl-6-hydroxy-3-cyclohexene-1-carboxylate <=> (1R,6R)-6-Hydroxy-2-succinylcyclohexa-2,4-diene-1-carboxylate. 2-Succinyl-5-enolpyruvyl-6-hydroxy-3-cyclohexene-1-carboxylate <=> (1R,6R)-6-Hydroxy-2-succinylcyclohexa-2,4-diene-1-carboxylate + Pyruvate (R08166, EC 4.2.99.20). Catalysed by 2-succinyl-6-hydroxy-2,4-cyclohexadiene-1-carboxylate synthase: CWC46_18675.
(4) (1R,6R)-6-Hydroxy-2-succinylcyclohexa-2,4-diene-1-carboxylate <=> 2-Succinylbenzoate. 2-Succinylbenzoate + H2O <=> (1R,6R)-6-Hydroxy-2-succinylcyclohexa-2,4-diene-1-carboxylate (R04031, EC 4.2.1.113). Catalysed by o-succinylbenzoate synthase: CWC46_18665.
(5) 2-Succinylbenzoate <=> 2-Succinylbenzoyl-CoA. ATP + 2-Succinylbenzoate + CoA <=> AMP + Diphosphate + 2-Succinylbenzoyl-CoA (R04030, EC 6.2.1.26). Catalysed by o-succinylbenzoate---CoA ligase: CWC46_18660.
(6) 2-Succinylbenzoyl-CoA <=> 1,4-Dihydroxy-2-naphthoyl-CoA. 2-Succinylbenzoyl-CoA <=> 1,4-Dihydroxy-2-naphthoyl-CoA + H2O (R07263, EC 4.1.3.36). Catalysed by naphthoate synthase: CWC46_18670.
(7) 1,4-Dihydroxy-2-naphthoyl-CoA <=> 1,4-Dihydroxy-2-naphthoate. 1,4-Dihydroxy-2-naphthoyl-CoA + H2O <=> 1,4-Dihydroxy-2-naphthoate + CoA (R07262, EC 3.1.2.28). Catalysed by 1,4-dihydroxy-2-naphthoyl-CoA hydrolase: CWC46_12080.
(8) 1,4-Dihydroxy-2-naphthoate + all-trans-Polyprenyl diphosphate <=> Demethylmenaquinol. all-trans-Polyprenyl diphosphate + 1,4-Dihydroxy-2-naphthoate <=> Demethylmenaquinol + Diphosphate + CO2 (R10757, EC 2.5.1.74). Catalysed by 1,4-dihydroxy-2-naphthoate polyprenyltransferase: CWC46_03545.
(9) Demethylmenaquinol <=> Menaquinol. Demethylmenaquinol + S-Adenosyl-L-methionine <=> Menaquinol + S-Adenosyl-L-homocysteine (R09736, EC 2.1.1.163). Catalysed by demethylmenaquinone methyltransferase / 2-methoxy-6-polyprenyl-1,4-benzoquinol methylase: CWC46_01025.

## Reaction sequence 18
(1) Chorismate <=> 4-Hydroxybenzoate. 4-Hydroxybenzoate + Pyruvate <=> Chorismate (R01302, EC 4.1.3.40). Catalysed by chorismate lyase: CWC46_22370.
(2) 4-Hydroxybenzoate + all-trans-Polyprenyl diphosphate <=> 4-Hydroxy-3-polyprenylbenzoate. all-trans-Polyprenyl diphosphate + 4-Hydroxybenzoate <=> 4-Hydroxy-3-polyprenylbenzoate + Diphosphate (R05000, EC 2.5.1.39). Catalysed by 4-hydroxybenzoate polyprenyltransferase: ubiA (CWC46_22365).
(3) 4-Hydroxy-3-polyprenylbenzoate <=> 2-Polyprenylphenol. 2-Polyprenylphenol + CO2 <=> 4-Hydroxy-3-polyprenylbenzoate (R04985, EC 4.1.1.98). Catalysed by 4-hydroxy-3-polyprenylbenzoate decarboxylase: CWC46_00980; flavin prenyltransferase: CWC46_10335, CWC46_20475.
(4) 2-Polyprenylphenol <=> 2-Polyprenyl-6-hydroxyphenol. 2-Polyprenylphenol + NADPH + H+ + Oxygen <=> 2-Polyprenyl-6-hydroxyphenol + NADP+ + H2O (R08768, EC 1.14.13.240). Catalysed by 2-polyprenylphenol 6-hydroxylase: CWC46_22625.
(5) 2-Polyprenyl-6-hydroxyphenol <=> 2-Polyprenyl-6-methoxyphenol. 2-Polyprenyl-6-hydroxyphenol + S-Adenosyl-L-methionine <=> 2-Polyprenyl-6-methoxyphenol + S-Adenosyl-L-homocysteine (R08769, EC 2.1.1.222). Catalysed by 2-polyprenyl-6-hydroxyphenyl methylase / 3-demethylubiquinone-9 3-methyltransferase: CWC46_18715.
(6) 2-Polyprenyl-6-methoxyphenol <=> 2-Methoxy-6-all-trans-polyprenyl-1,4-benzoquinol. 2-Polyprenyl-6-methoxyphenol + Oxygen <=> 2-Methoxy-6-all-trans-polyprenyl-1,4-benzoquinol + H2O (R12658, EC 1.14.13.-). Catalysed by 2-octaprenyl-6-methoxyphenol hydroxylase: CWC46_22620.
(7) 2-Methoxy-6-all-trans-polyprenyl-1,4-benzoquinol <=> 5-Methoxy-2-methyl-3-(all-trans-polyprenyl)benzene-1,4-diol. S-Adenosyl-L-methionine + 2-Methoxy-6-all-trans-polyprenyl-1,4-benzoquinol <=> S-Adenosyl-L-homocysteine + 5-Methoxy-2-methyl-3-(all-trans-polyprenyl)benzene-1,4-diol (R09737, EC 2.1.1.201). Catalysed by demethylmenaquinone methyltransferase / 2-methoxy-6-polyprenyl-1,4-benzoquinol methylase: CWC46_01025.
(8) 5-Methoxy-2-methyl-3-(all-trans-polyprenyl)benzene-1,4-diol <=> 3-Demethylubiquinol. 5-Methoxy-2-methyl-3-(all-trans-polyprenyl)benzene-1,4-diol + Reduced acceptor + Oxygen <=> 3-Demethylubiquinol + Acceptor + H2O (R12067, EC 1.14.99.60). Catalysed by 3-demethoxyubiquinol 3-hydroxylase: ubiF (CWC46_18290).
(9) 3-Demethylubiquinol <=> Ubiquinol. S-Adenosyl-L-methionine + 3-Demethylubiquinol <=> S-Adenosyl-L-homocysteine + Ubiquinol (R12657, EC 2.1.1.64). Catalysed by 2-polyprenyl-6-hydroxyphenyl methylase / 3-demethylubiquinone-9 3-methyltransferase: CWC46_18715.

## Reaction sequence 19
(1) D-Glyceraldehyde 3-phosphate + Pyruvate <=> 1-Deoxy-D-xylulose 5-phosphate. Pyruvate + D-Glyceraldehyde 3-phosphate <=> 1-Deoxy-D-xylulose 5-phosphate + CO2 (R05636, EC 2.2.1.7). Catalysed by 1-deoxy-D-xylulose-5-phosphate synthase: CWC46_19045.
(2) 1-Deoxy-D-xylulose 5-phosphate <=> 2-C-Methyl-D-erythritol 4-phosphate. 2-C-Methyl-D-erythritol 4-phosphate + NADP+ <=> 1-Deoxy-D-xylulose 5-phosphate + NADPH + H+ (R05688, EC 1.1.1.267). Catalysed by 1-deoxy-D-xylulose-5-phosphate reductoisomerase: CWC46_19475.
(3) 2-C-Methyl-D-erythritol 4-phosphate <=> 4-(Cytidine 5'-diphospho)-2-C-methyl-D-erythritol. 2-C-Methyl-D-erythritol 4-phosphate + CTP <=> 4-(Cytidine 5'-diphospho)-2-C-methyl-D-erythritol + Diphosphate (R05633, EC 2.7.7.60). Catalysed by 2-C-methyl-D-erythritol 4-phosphate cytidylyltransferase: CWC46_07345.
(4) 4-(Cytidine 5'-diphospho)-2-C-methyl-D-erythritol <=> 2-Phospho-4-(cytidine 5'-diphospho)-2-C-methyl-D-erythritol. 4-(Cytidine 5'-diphospho)-2-C-methyl-D-erythritol + ATP <=> 2-Phospho-4-(cytidine 5'-diphospho)-2-C-methyl-D-erythritol + ADP (R05634, EC 2.7.1.148). Catalysed by 4-diphosphocytidyl-2-C-methyl-D-erythritol kinase: CWC46_13310.
(5) 2-Phospho-4-(cytidine 5'-diphospho)-2-C-methyl-D-erythritol <=> 2-C-Methyl-D-erythritol 2,4-cyclodiphosphate. 2-Phospho-4-(cytidine 5'-diphospho)-2-C-methyl-D-erythritol <=> 2-C-Methyl-D-erythritol 2,4-cyclodiphosphate + CMP (R05637, EC 4.6.1.12). Catalysed by 2-C-methyl-D-erythritol 2,4-cyclodiphosphate synthase: CWC46_07350.
(6) 2-C-Methyl-D-erythritol 2,4-cyclodiphosphate <=> 1-Hydroxy-2-methyl-2-butenyl 4-diphosphate. 2-C-Methyl-D-erythritol 2,4-cyclodiphosphate + 2 Reduced ferredoxin <=> 1-Hydroxy-2-methyl-2-butenyl 4-diphosphate + H2O + 2 Oxidized ferredoxin (R08689, EC 1.17.7.1). Catalysed by (E)-4-hydroxy-3-methylbut-2-enyl-diphosphate synthase: CWC46_09125. Alternatively: 1-Hydroxy-2-methyl-2-butenyl 4-diphosphate + H2O + Oxidized flavodoxin <=> 2-C-Methyl-D-erythritol 2,4-cyclodiphosphate + Reduced flavodoxin (R10859, EC 1.17.7.3). Catalysed by (E)-4-hydroxy-3-methylbut-2-enyl-diphosphate synthase: CWC46_09125.
(7) 1-Hydroxy-2-methyl-2-butenyl 4-diphosphate <=> Isopentenyl diphosphate. 1-Hydroxy-2-methyl-2-butenyl 4-diphosphate + 2 Reduced ferredoxin + 2 H+ <=> Isopentenyl diphosphate + 2 Oxidized ferredoxin + H2O (R05884, EC 1.17.7.4). Catalysed by 4-hydroxy-3-methylbut-2-en-1-yl diphosphate reductase: CWC46_05890.
(8) Isopentenyl diphosphate <=> Dimethylallyl diphosphate (R01123, EC 5.3.3.2). Catalysed by isopentenyl-diphosphate Delta-isomerase: CWC46_20460.

## Reaction sequence 20 (genes listed for only part of it)
(1) Sulfur-carrier protein <=> Adenylyl-[sulfur-carrier protein]. Sulfur-carrier protein + ATP <=> Adenylyl-[sulfur-carrier protein] + Diphosphate (R07459, EC 2.7.7.73). Catalysed by sulfur carrier protein ThiS adenylyltransferase: CWC46_02310.
(2) Adenylyl-[sulfur-carrier protein] <=> Thiocarboxy-[sulfur-carrier protein]. [Enzyme]-S-sulfanylcysteine + Adenylyl-[sulfur-carrier protein] + Reduced acceptor <=> AMP + Thiocarboxy-[sulfur-carrier protein] + [Enzyme]-cysteine + Acceptor (R07461, EC 2.8.1.4). Catalysed by tRNA uracil 4-sulfurtransferase: CWC46_19025.
(3) New starting compound: L-Tyrosine <=> Iminoglycine. L-Tyrosine + S-Adenosyl-L-methionine + Reduced acceptor <=> Iminoglycine + 4-Cresol + 5'-Deoxyadenosine + L-Methionine + Acceptor (R10246, EC 4.1.99.19). Catalysed by 2-iminoacetate synthase: CWC46_02325.
(4) 1-Deoxy-D-xylulose 5-phosphate + Iminoglycine + Thiocarboxy-[sulfur-carrier protein] <=> 2-[(2R,5Z)-2-Carboxy-4-methylthiazol-5(2H)-ylidene]ethyl phosphate. 1-Deoxy-D-xylulose 5-phosphate + Iminoglycine + Thiocarboxy-[sulfur-carrier protein] <=> 2-[(2R,5Z)-2-Carboxy-4-methylthiazol-5(2H)-ylidene]ethyl phosphate + Sulfur-carrier protein + 2 H2O (R10247, EC 2.8.1.10). Catalysed by thiazole synthase: CWC46_02320.
(5) 2-[(2R,5Z)-2-Carboxy-4-methylthiazol-5(2H)-ylidene]ethyl phosphate <=> 2-(2-Carboxy-4-methylthiazol-5-yl)ethyl phosphate. Reaction R09977. No gene is listed for this step.
(6) New starting compound: Aminoimidazole ribotide <=> 4-Amino-2-methyl-5-(phosphooxymethyl)pyrimidine. Aminoimidazole ribotide + S-Adenosyl-L-methionine <=> 4-Amino-2-methyl-5-(phosphooxymethyl)pyrimidine + 5'-Deoxyadenosine + L-Methionine + Formate + CO (R03472, EC 4.1.99.17). Catalysed by phosphomethylpyrimidine synthase: CWC46_02300.
(7) 4-Amino-2-methyl-5-(phosphooxymethyl)pyrimidine <=> 4-Amino-5-hydroxymethyl-2-methylpyrimidine diphosphate. ATP + 4-Amino-2-methyl-5-(phosphooxymethyl)pyrimidine <=> ADP + 4-Amino-5-hydroxymethyl-2-methylpyrimidine diphosphate (R04509, EC 2.7.4.7). Catalysed by hydroxymethylpyrimidine/phosphomethylpyrimidine kinase: thiD (CWC46_09430).
(8) 4-Amino-5-hydroxymethyl-2-methylpyrimidine diphosphate + 2-(2-Carboxy-4-methylthiazol-5-yl)ethyl phosphate <=> Thiamin monophosphate. 4-Amino-5-hydroxymethyl-2-methylpyrimidine diphosphate + 2-(2-Carboxy-4-methylthiazol-5-yl)ethyl phosphate <=> Thiamin monophosphate + Diphosphate + CO2 (R10712, EC 2.5.1.3). Catalysed by thiamine-phosphate pyrophosphorylase: CWC46_02305.
(9) Thiamin monophosphate <=> Thiamin diphosphate. ATP + Thiamin monophosphate <=> ADP + Thiamin diphosphate (R00617, EC 2.7.4.16). Catalysed by thiamine-monophosphate kinase: CWC46_19055.

## Reaction sequence 21
(1) ADP <=> dADP. dADP + Thioredoxin disulfide + H2O <=> Thioredoxin + ADP (R02017, EC 1.17.4.1). Catalysed by ribonucleoside-diphosphate reductase alpha chain: CWC46_18725; ribonucleoside-diphosphate reductase beta chain: CWC46_18730.
(2) dADP <=> dATP. ATP + dADP <=> ADP + dATP (R01137, EC 2.7.4.6). Catalysed by nucleoside-diphosphate kinase: CWC46_09105.
(3) New starting compound: GDP <=> dGDP. dGDP + Thioredoxin disulfide + H2O <=> GDP + Thioredoxin (R02019, EC 1.17.4.1). Catalysed by ribonucleoside-diphosphate reductase alpha chain: CWC46_18725; ribonucleoside-diphosphate reductase beta chain: CWC46_18730.
(4) dGDP <=> dGTP. ATP + dGDP <=> ADP + dGTP (R01857, EC 2.7.4.6). Catalysed by nucleoside-diphosphate kinase: CWC46_09105.
(5) New starting compound: CDP <=> dCDP. dCDP + Thioredoxin disulfide + H2O <=> Thioredoxin + CDP (R02024, EC 1.17.4.1). Catalysed by ribonucleoside-diphosphate reductase alpha chain: CWC46_18725; ribonucleoside-diphosphate reductase beta chain: CWC46_18730.
(6) dCDP <=> dCTP. ATP + dCDP <=> ADP + dCTP (R02326, EC 2.7.4.6). Catalysed by nucleoside-diphosphate kinase: CWC46_09105.
(7) New starting compound: UDP <=> dUDP. dUDP + Thioredoxin disulfide + H2O <=> Thioredoxin + UDP (R02018, EC 1.17.4.1). Catalysed by ribonucleoside-diphosphate reductase alpha chain: CWC46_18725; ribonucleoside-diphosphate reductase beta chain: CWC46_18730.
(8) dUDP <=> dUTP. ATP + dUDP <=> ADP + dUTP (R02331, EC 2.7.4.6). Catalysed by nucleoside-diphosphate kinase: CWC46_09105.

## Reaction sequence 22
(1) Oxaloacetate <=> Phosphoenolpyruvate. ATP + Oxaloacetate <=> ADP + Phosphoenolpyruvate + CO2 (R00341, EC 4.1.1.49). Catalysed by phosphoenolpyruvate carboxykinase (ATP): pckA (CWC46_00640).
(2) Phosphoenolpyruvate <=> 2-Phospho-D-glycerate. Reaction R00658 (CWC46_07265, CWC46_10995), as in step 9 of reaction sequence 12.
(3) 2-Phospho-D-glycerate <=> 3-Phospho-D-glycerate. Reaction R01518 (CWC46_17960, CWC46_05770), as in step 8 of reaction sequence 12.
(4) 3-Phospho-D-glycerate <=> 3-Phospho-D-glyceroyl phosphate. Reaction R01512 (CWC46_05680), as in step 7 of reaction sequence 12.
(5) 3-Phospho-D-glyceroyl phosphate <=> D-Glyceraldehyde 3-phosphate. Reaction R01061 (gap, CWC46_14045), as in step 6 of reaction sequence 12.
(6) D-Glyceraldehyde 3-phosphate <=> Glycerone phosphate. Reaction R01015 (CWC46_03500), as in step 5 of reaction sequence 12.
(7) Glycerone phosphate + D-Glyceraldehyde 3-phosphate <=> D-Fructose 1,6-bisphosphate. Reaction R01068 (CWC46_00260, CWC46_00265, CWC46_05685), as in step 4 of reaction sequence 12.
(8) D-Fructose 1,6-bisphosphate <=> D-Fructose 6-phosphate. D-Fructose 1,6-bisphosphate + H2O <=> D-Fructose 6-phosphate + Orthophosphate (R00762, EC 3.1.3.11). Catalysed by fructose-1,6-bisphosphatase II: glpX (CWC46_03520); fructose-1,6-bisphosphatase I: CWC46_05595.

## Reaction sequence 23
(1) L-Glutamyl-tRNA(Glu) <=> (S)-4-Amino-5-oxopentanoate. Reaction R04109 (CWC46_13320), as in step 2 of reaction sequence 8.
(2) (S)-4-Amino-5-oxopentanoate <=> 5-Aminolevulinate. Reaction R02272 (hemL), as in step 3 of reaction sequence 8.
(3) 5-Aminolevulinate <=> Porphobilinogen. Reaction R00036 (CWC46_00990), as in step 4 of reaction sequence 8.
(4) Porphobilinogen <=> Hydroxymethylbilane. Reaction R00084 (CWC46_04065), as in step 5 of reaction sequence 8.
(5) Hydroxymethylbilane <=> Uroporphyrinogen III. Reaction R03165 (CWC46_04060), as in step 6 of reaction sequence 8.
(6) Uroporphyrinogen III <=> Precorrin 2. 2 S-Adenosyl-L-methionine + Uroporphyrinogen III <=> 2 S-Adenosyl-L-homocysteine + Precorrin 2 (R03194, EC 2.1.1.107). Catalysed by uroporphyrin-III C-methyltransferase / precorrin-2 dehydrogenase / sirohydrochlorin ferrochelatase: cobA (CWC46_07315), cobA (CWC46_22465); uroporphyrin-III C-methyltransferase: cobA (CWC46_19330); uroporphyrin-III C-methyltransferase: CWC46_04055.
(7) Precorrin 2 <=> Sirohydrochlorin. Precorrin 2 + NAD+ <=> Sirohydrochlorin + NADH + H+ (R03947, EC 1.3.1.76). Catalysed by uroporphyrin-III C-methyltransferase / precorrin-2 dehydrogenase / sirohydrochlorin ferrochelatase: cobA.
(8) Sirohydrochlorin <=> Siroheme. Siroheme + 2 H+ <=> Fe2+ + Sirohydrochlorin (R02864, EC 4.99.1.4). Catalysed by uroporphyrin-III C-methyltransferase / precorrin-2 dehydrogenase / sirohydrochlorin ferrochelatase: cobA.

## Reaction sequence 24
(1) Chorismate <=> 4-Hydroxybenzoate. Reaction R01302 (CWC46_22370), as in step 1 of reaction sequence 18.
(2) 4-Hydroxybenzoate + all-trans-Polyprenyl diphosphate <=> 4-Hydroxy-3-polyprenylbenzoate. Reaction R05000 (ubiA), as in step 2 of reaction sequence 18.
(3) 4-Hydroxy-3-polyprenylbenzoate <=> 2-Polyprenylphenol. Reaction R04985 (CWC46_00980, CWC46_10335, CWC46_20475), as in step 3 of reaction sequence 18.
(4) 2-Polyprenylphenol <=> 2-Polyprenyl-6-hydroxyphenol. 2-Polyprenylphenol + Prephenate + Acceptor <=> 2-Polyprenyl-6-hydroxyphenol + Phenylpyruvate + CO2 + Reduced acceptor (R13439, EC 1.97.1.15). Catalysed by 2-(all-trans-polyprenyl)phenol 6-hydroxylase (prephenate) UbiU: CWC46_22000; 2-(all-trans-polyprenyl)phenol 6-hydroxylase (prephenate) UbiV: CWC46_22005.
(5) 2-Polyprenyl-6-hydroxyphenol <=> 2-Polyprenyl-6-methoxyphenol. Reaction R08769 (CWC46_18715), as in step 5 of reaction sequence 18.
(6) 2-Polyprenyl-6-methoxyphenol <=> 2-Methoxy-6-all-trans-polyprenyl-1,4-benzoquinol. 2-Polyprenyl-6-methoxyphenol + Prephenate + Acceptor <=> 2-Methoxy-6-all-trans-polyprenyl-1,4-benzoquinol + Phenylpyruvate + CO2 + Reduced acceptor (R13440, EC 1.97.1.15). Catalysed by 2-(all-trans-polyprenyl)phenol 6-hydroxylase (prephenate) UbiU: CWC46_22000; 2-(all-trans-polyprenyl)phenol 6-hydroxylase (prephenate) UbiV: CWC46_22005.
(7) 2-Methoxy-6-all-trans-polyprenyl-1,4-benzoquinol <=> 5-Methoxy-2-methyl-3-(all-trans-polyprenyl)benzene-1,4-diol. Reaction R09737 (CWC46_01025), as in step 7 of reaction sequence 18.
(8) 5-Methoxy-2-methyl-3-(all-trans-polyprenyl)benzene-1,4-diol <=> 3-Demethylubiquinol. 5-Methoxy-2-methyl-3-(all-trans-polyprenyl)benzene-1,4-diol + Prephenate + Acceptor <=> 3-Demethylubiquinol + Phenylpyruvate + CO2 + Reduced acceptor (R13441, EC 1.97.1.15). Catalysed by 2-(all-trans-polyprenyl)phenol 6-hydroxylase (prephenate) UbiU: CWC46_22000; 2-(all-trans-polyprenyl)phenol 6-hydroxylase (prephenate) UbiV: CWC46_22005.
(9) 3-Demethylubiquinol <=> Ubiquinol. Reaction R12657 (CWC46_18715), as in step 9 of reaction sequence 18.

## Reaction sequence 25
(1) GTP <=> Formamidopyrimidine nucleoside triphosphate. Reaction R00428 (CWC46_16045), as in step 1 of reaction sequence 3.
(2) Formamidopyrimidine nucleoside triphosphate <=> 2,5-Diaminopyrimidine nucleoside triphosphate. Reaction R05046 (CWC46_16045), as in step 2 of reaction sequence 3.
(3) 2,5-Diaminopyrimidine nucleoside triphosphate <=> 2,5-Diamino-6-(5'-triphosphoryl-3',4'-trihydroxy-2'-oxopentyl)-amino-4-oxopyrimidine. Reaction R05048 (CWC46_16045), as in step 3 of reaction sequence 3.
(4) 2,5-Diamino-6-(5'-triphosphoryl-3',4'-trihydroxy-2'-oxopentyl)-amino-4-oxopyrimidine <=> 7,8-Dihydroneopterin 3'-triphosphate. Reaction R04639 (CWC46_16045), as in step 4 of reaction sequence 3.
(5) 7,8-Dihydroneopterin 3'-triphosphate <=> 6-Carboxy-5,6,7,8-tetrahydropterin. 7,8-Dihydroneopterin 3'-triphosphate + H2O <=> 6-Carboxy-5,6,7,8-tetrahydropterin + Acetaldehyde + Triphosphate (R09959, EC 4.1.2.50). Catalysed by 6-pyruvoyltetrahydropterin/6-carboxytetrahydropterin synthase: queD (CWC46_07295).
(6) 6-Carboxy-5,6,7,8-tetrahydropterin <=> 7-Carboxy-7-carbaguanine. 6-Carboxy-5,6,7,8-tetrahydropterin <=> 7-Carboxy-7-carbaguanine + Ammonia (R10002, EC 4.3.99.3). Catalysed by 7-carboxy-7-deazaguanine synthase: CWC46_07290.
(7) 7-Carboxy-7-carbaguanine <=> 7-Cyano-7-carbaguanine. 2 ATP + Ammonia + 7-Carboxy-7-carbaguanine <=> 2 AMP + 2 Diphosphate + 7-Cyano-7-carbaguanine (R09978, EC 6.3.4.20). Catalysed by 7-cyano-7-deazaguanine synthase: CWC46_18925.
(8) 7-Cyano-7-carbaguanine <=> 7-Aminomethyl-7-carbaguanine. 7-Aminomethyl-7-carbaguanine + 2 NADP+ <=> 7-Cyano-7-carbaguanine + 2 NADPH + 2 H+ (R07605, EC 1.7.1.13). Catalysed by 7-cyano-7-deazaguanine reductase: CWC46_20805.

## Reaction sequence 26
(1) Phosphoenolpyruvate + D-Erythrose 4-phosphate <=> 2-Dehydro-3-deoxy-D-arabino-heptonate 7-phosphate. Phosphoenolpyruvate + D-Erythrose 4-phosphate + H2O <=> 2-Dehydro-3-deoxy-D-arabino-heptonate 7-phosphate + Orthophosphate (R01826, EC 2.5.1.54). Catalysed by 3-deoxy-7-phosphoheptulonate synthase: CWC46_08390, CWC46_12050, CWC46_17965.
(2) 2-Dehydro-3-deoxy-D-arabino-heptonate 7-phosphate <=> 3-Dehydroquinate. 2-Dehydro-3-deoxy-D-arabino-heptonate 7-phosphate <=> 3-Dehydroquinate + Orthophosphate (R03083, EC 4.2.3.4). Catalysed by 3-dehydroquinate synthase: CWC46_00570.
(3) 3-Dehydroquinate <=> 3-Dehydroshikimate. 3-Dehydroquinate <=> 3-Dehydroshikimate + H2O (R03084, EC 4.2.1.10). Catalysed by 3-dehydroquinate dehydratase I: CWC46_11055; 3-dehydroquinate dehydratase II: aroQ (CWC46_00835).
(4) 3-Dehydroshikimate <=> Shikimate. Shikimate + NADP+ <=> 3-Dehydroshikimate + NADPH + H+ (R02413, EC 1.1.1.25, 1.1.1.282). Catalysed by shikimate dehydrogenase: CWC46_04900; quinate/shikimate dehydrogenase: CWC46_11050.
(5) Shikimate <=> Shikimate 3-phosphate. ATP + Shikimate <=> ADP + Shikimate 3-phosphate (R02412, EC 2.7.1.71). Catalysed by shikimate kinase: CWC46_00575, CWC46_11030, CWC46_19180.
(6) Shikimate 3-phosphate <=> 5-O-(1-Carboxyvinyl)-3-phosphoshikimate. Phosphoenolpyruvate + Shikimate 3-phosphate <=> Orthophosphate + 5-O-(1-Carboxyvinyl)-3-phosphoshikimate (R03460, EC 2.5.1.19). Catalysed by 3-phosphoshikimate 1-carboxyvinyltransferase: aroA (CWC46_15735).
(7) 5-O-(1-Carboxyvinyl)-3-phosphoshikimate <=> Chorismate. 5-O-(1-Carboxyvinyl)-3-phosphoshikimate <=> Chorismate + Orthophosphate (R01714, EC 4.2.3.5). Catalysed by chorismate synthase: CWC46_10225.

## Reaction sequence 27
(1) D-Erythrose 4-phosphate <=> 4-Phospho-D-erythronate. D-Erythrose 4-phosphate + NAD+ + H2O <=> 4-Phospho-D-erythronate + NADH + H+ (R01825, EC 1.2.1.72). Catalysed by D-erythrose 4-phosphate dehydrogenase: CWC46_05675.
(2) 4-Phospho-D-erythronate <=> 2-Oxo-3-hydroxy-4-phosphobutanoate. 4-Phospho-D-erythronate + NAD+ <=> 2-Oxo-3-hydroxy-4-phosphobutanoate + NADH + H+ (R04210, EC 1.1.1.290). Catalysed by erythronate-4-phosphate dehydrogenase: CWC46_10290.
(3) 2-Oxo-3-hydroxy-4-phosphobutanoate <=> O-Phospho-4-hydroxy-L-threonine. O-Phospho-4-hydroxy-L-threonine + 2-Oxoglutarate <=> 2-Oxo-3-hydroxy-4-phosphobutanoate + L-Glutamate (R05085, EC 2.6.1.52). Catalysed by phosphoserine aminotransferase: CWC46_01630, CWC46_15740.
(4) O-Phospho-4-hydroxy-L-threonine <=> 2-Amino-3-oxo-4-phosphonooxybutyrate. O-Phospho-4-hydroxy-L-threonine + NAD+ <=> 2-Amino-3-oxo-4-phosphonooxybutyrate + NADH + H+ (R05681, EC 1.1.1.262). Catalysed by 4-hydroxythreonine-4-phosphate dehydrogenase: pdxA (CWC46_05955).
(5) 2-Amino-3-oxo-4-phosphonooxybutyrate <=> 3-Amino-2-oxopropyl phosphate. 2-Amino-3-oxo-4-phosphonooxybutyrate <=> 3-Amino-2-oxopropyl phosphate + CO2 (R07406, EC 1.1.1.262). Catalysed by 4-hydroxythreonine-4-phosphate dehydrogenase: pdxA.
(6) 3-Amino-2-oxopropyl phosphate <=> Pyridoxine phosphate. 3-Amino-2-oxopropyl phosphate + 1-Deoxy-D-xylulose 5-phosphate <=> Pyridoxine phosphate + Orthophosphate + 2 H2O (R05838, EC 2.6.99.2). Catalysed by pyridoxine 5-phosphate synthase: CWC46_08890.
(7) Pyridoxine phosphate <=> Pyridoxal phosphate. Pyridoxine phosphate + Oxygen <=> Hydrogen peroxide + Pyridoxal phosphate (R00278, EC 1.4.3.5). Catalysed by pyridoxamine 5'-phosphate oxidase: pdxH (CWC46_12285).

## Reaction sequence 28
(1) D-Fructose 6-phosphate <=> D-Glucosamine 6-phosphate. L-Glutamine + D-Fructose 6-phosphate <=> L-Glutamate + D-Glucosamine 6-phosphate (R00768, EC 2.6.1.16). Catalysed by glutamine---fructose-6-phosphate transaminase (isomerizing): glmS (CWC46_02570).
(2) D-Glucosamine 6-phosphate <=> alpha-D-Glucosamine 1-phosphate. alpha-D-Glucosamine 1-phosphate <=> D-Glucosamine 6-phosphate (R02060, EC 5.4.2.10). Catalysed by phosphoglucosamine mutase: CWC46_22115.
(3) alpha-D-Glucosamine 1-phosphate <=> N-Acetyl-alpha-D-glucosamine 1-phosphate. Acetyl-CoA + alpha-D-Glucosamine 1-phosphate <=> CoA + N-Acetyl-alpha-D-glucosamine 1-phosphate (R05332, EC 2.3.1.157). Catalysed by bifunctional UDP-N-acetylglucosamine pyrophosphorylase / glucosamine-1-phosphate N-acetyltransferase: glmU (CWC46_02565).
(4) N-Acetyl-alpha-D-glucosamine 1-phosphate <=> UDP-N-acetyl-alpha-D-glucosamine. UTP + N-Acetyl-alpha-D-glucosamine 1-phosphate <=> Diphosphate + UDP-N-acetyl-alpha-D-glucosamine (R00416, EC 2.7.7.23). Catalysed by bifunctional UDP-N-acetylglucosamine pyrophosphorylase / glucosamine-1-phosphate N-acetyltransferase: glmU.
(5) UDP-N-acetyl-alpha-D-glucosamine <=> UDP-N-acetyl-3-(1-carboxyvinyl)-D-glucosamine. Phosphoenolpyruvate + UDP-N-acetyl-alpha-D-glucosamine <=> UDP-N-acetyl-3-(1-carboxyvinyl)-D-glucosamine + Orthophosphate (R00660, EC 2.5.1.7). Catalysed by UDP-N-acetylglucosamine 1-carboxyvinyltransferase: murA (CWC46_00440).
(6) UDP-N-acetyl-3-(1-carboxyvinyl)-D-glucosamine <=> UDP-N-acetylmuramate. UDP-N-acetylmuramate + NAD+ <=> UDP-N-acetyl-3-(1-carboxyvinyl)-D-glucosamine + NADH + H+ (R03191, EC 1.3.1.98). Catalysed by UDP-N-acetylmuramate dehydrogenase: murB (CWC46_02425). Alternatively: UDP-N-acetylmuramate + NADP+ <=> UDP-N-acetyl-3-(1-carboxyvinyl)-D-glucosamine + NADPH + H+ (R03192, EC 1.3.1.98). Catalysed by UDP-N-acetylmuramate dehydrogenase: murB.

## Reaction sequence 29
(1) Chorismate <=> Anthranilate. Chorismate + Ammonia <=> Anthranilate + Pyruvate + H2O (R00985, EC 4.1.3.27). Catalysed by anthranilate synthase component I: CWC46_13840; anthranilate synthase component II: CWC46_13845. Alternatively: Chorismate + L-Glutamine <=> Anthranilate + Pyruvate + L-Glutamate (R00986, EC 4.1.3.27). Catalysed by anthranilate synthase component I: CWC46_13840; anthranilate synthase component II: CWC46_13845.
(2) Anthranilate <=> N-(5-Phospho-D-ribosyl)anthranilate. N-(5-Phospho-D-ribosyl)anthranilate + Diphosphate <=> Anthranilate + 5-Phospho-alpha-D-ribose 1-diphosphate (R01073, EC 2.4.2.18). Catalysed by anthranilate phosphoribosyltransferase: trpD (CWC46_13850).
(3) N-(5-Phospho-D-ribosyl)anthranilate <=> 1-(2-Carboxyphenylamino)-1-deoxy-D-ribulose 5-phosphate (R03509, EC 5.3.1.24). Catalysed by indole-3-glycerol phosphate synthase / phosphoribosylanthranilate isomerase: CWC46_13855.
(4) 1-(2-Carboxyphenylamino)-1-deoxy-D-ribulose 5-phosphate <=> Indoleglycerol phosphate. 1-(2-Carboxyphenylamino)-1-deoxy-D-ribulose 5-phosphate <=> Indoleglycerol phosphate + CO2 + H2O (R03508, EC 4.1.1.48). Catalysed by indole-3-glycerol phosphate synthase / phosphoribosylanthranilate isomerase: CWC46_13855.
(5) Indoleglycerol phosphate <=> L-Tryptophan. L-Serine + Indoleglycerol phosphate <=> L-Tryptophan + D-Glyceraldehyde 3-phosphate + H2O (R02722, EC 4.2.1.20). Catalysed by tryptophan synthase alpha chain: CWC46_13865; tryptophan synthase beta chain: trpB (CWC46_13860).

## Reaction sequence 30
(1) Uracil <=> 5,6-Dihydrouracil. 5,6-Dihydrouracil + NAD+ <=> Uracil + NADH + H+ (R00977, EC 1.3.1.1). Catalysed by dihydropyrimidine dehydrogenase (NAD+) subunit PreT: CWC46_01555; dihydropyrimidine dehydrogenase (NAD+) subunit PreA: CWC46_01550.

This pathway is Metabolic pathways - Prodigiosinella confusarubida ATCC 39006.
KEGG pathway serq01100
